One subsystem of EMBL GEMs Grimontia hollisae ATCC 33564, a genome-scale metabolic model of Grimontia hollisae ATCC 33564: 13 reactions and 16 genes.
The model file names no subsystems; reactions are grouped by the subsystem or pathway that their identifiers have in BiGG, VMH, KEGG or MetaCyc, so a group may be only a fragment of its pathway.

1. Aspartate kinase, EC 2.7.2.4
   L-Aspartate + ATP ⇌ 4-Phospho-L-aspartate + ADP  (cytosol)
   Genes: AL542_RS08575 or lysC or thrA or AL542_RS00895

2. Aspartate-semialdehyde dehydrogenase, EC 1.2.1.11
   L-Aspartate 4-semialdehyde + Nicotinamide adenine dinucleotide phosphate + Phosphate ⇌ 4-Phospho-L-aspartate + H+ + Nicotinamide adenine dinucleotide phosphate - reduced  (cytosol)
   Genes: AL542_RS05210 or asd

3. L-allo-threonine dehydrogenase, EC 1.1.1.381
   L-Allo-threonine + Nicotinamide adenine dinucleotide phosphate ⇌ L-2-Amino-3-oxobutanoate + H+ + Nicotinamide adenine dinucleotide phosphate - reduced  (cytosol)
   Genes: AL542_RS01960

4. Homoserine dehydrogenase (NADPH), EC 1.1.1.3
   L-Homoserine + Nicotinamide adenine dinucleotide phosphate ⇌ L-Aspartate 4-semialdehyde + H+ + Nicotinamide adenine dinucleotide phosphate - reduced  (cytosol)
   Genes: AL542_RS08575 or thrA

5. Dihydrodipicolinate synthase
   L-Aspartate 4-semialdehyde + Pyruvate → 2,3-Dihydrodipicolinate + H+ + 2 H2O  (cytosol)
   Genes: dapA

6. Dihydrodipicolinate reductase (NADPH), EC 1.3.1.26
   2,3-Dihydrodipicolinate + H+ + Nicotinamide adenine dinucleotide phosphate - reduced → Nicotinamide adenine dinucleotide phosphate + 2,3,4,5-Tetrahydrodipicolinate  (cytosol)
   Genes: dapB

7. Tetrahydrodipicolinate succinylase, EC 2.3.1.117
   H2O + Succinyl-CoA + 2,3,4,5-Tetrahydrodipicolinate → Coenzyme A + N-Succinyl-2-L-amino-6-oxoheptanedioate  (cytosol)
   Genes: dapD

8. Succinyldiaminopimelate transaminase, EC 2.6.1.17
   2-Oxoglutarate + N-Succinyl-LL-2,6-diaminoheptanedioate ⇌ L-Glutamate + N-Succinyl-2-L-amino-6-oxoheptanedioate  (cytosol)
   Genes: AL542_RS08425

9. Homoserine kinase, EC 2.7.1.39
   ATP + L-Homoserine → ADP + H+ + O-Phospho-L-homoserine  (cytosol)
   Genes: thrB

10. Threonine synthase, EC 4.2.3.1
   H2O + O-Phospho-L-homoserine → Phosphate + L-Threonine  (cytosol)
   Genes: thrC

11. Succinyl-diaminopimelate desuccinylase, EC 3.5.1.18
   H2O + N-Succinyl-LL-2,6-diaminoheptanedioate → LL-2,6-Diaminoheptanedioate + Succinate  (cytosol)
   Genes: dapE

12. Diaminopimelate epimerase, EC 5.1.1.7
   LL-2,6-Diaminoheptanedioate ⇌ Meso-2,6-Diaminoheptanedioate  (cytosol)
   Genes: dapF

13. Diaminopimelate decarboxylase, EC 4.1.1.20
   Meso-2,6-Diaminoheptanedioate + H+ → CO2 + L-Lysine  (cytosol)
   Genes: lysA

Genes: AL542_RS05210, asd, AL542_RS08575, lysC, thrA, AL542_RS00895, AL542_RS01960, lysA, dapF, dapB, dapA, thrB, dapE, AL542_RS08425, dapD, thrC

Subsystem: Threonine and Lysine Metabolism